Bacterial secretion system - Chlamydia muridarum Nigg3 clone G28.38.1
KEGG pathway cmg03070
Organism: Chlamydia muridarum Nigg3 clone G28.38.1 (Prokaryotes > Bacteria > Chlamydiota > Chlamydia)
Projected from a reference pathway through KEGG orthologs, so not all of it need apply to this organism.
Class: Environmental Information Processing > Membrane transport

Gram-negative bacteria secrete a wide range of proteins whose functions include biogenesis of organelles, such as pilli and flagella, nutrient acquisition, virulence, and efflux of drugs and other toxins. Six distinct secretion systems have been shown to mediate protein export through the inner and outer membranes of Gram-negative bacteria. These pathways are highly conserved throughout the Gram-negative bacterial species. In Gram-positive bacteria, secreted proteins are commonly translocated across the single membrane by the Sec pathway or the two-arginine (Tat) pathway.

## Genes
- NC81_00210: type III secretion T3S chaperone [K04056]
- NC81_00230: secretin [K03219]
- NC81_01810: copN protein [K04058]
- NC81_04300: preproteins translocase J [K03222]
- ssaR (NC81_04315): type III secretion system protein SsaR [K03226]
- NC81_04320: preprotein translocase S [K03227]
- NC81_04325: preprotein translocase T [K03228]
- NC81_01820: type III secretion system protein [K03229]
- NC81_01815: Low calcium response locus protein D [K03230]
- fliI (NC81_00205): ATP synthase [K03224; EC 7.4.2.8]
- NC81_04310: type III secretion system protein [K03223]
- NC81_04365: general secretion pathway protein GspD [K02453]
- NC81_04355: general secretion pathway protein GspF [K02455]
- NC81_04360: general secretion pathway protein GspE [K02454; EC 7.4.2.8]
- NC81_03705: preprotein translocase subunit SecD/SecF [K12257]
- NC81_03005: preprotein translocase subunit SecE [K03073]
- NC81_03190: preprotein translocase subunit SecG [K03075]
- NC81_04045: preprotein translocase subunit SecY [K03076]
- NC81_00625: preprotein translocase subunit YajC [K03210]
- NC81_02645: protein translocase component YidC [K03217]
- secA (NC81_00390): preprotein translocase subunit SecA [K03070; EC 7.4.2.8]
- NC81_01045: cell division protein FtsY [K03110]
- NC81_01480: signal recognition particle [K03106; EC 3.6.5.4]
